ethylene glycol degradation in an organism or community that the file does not name
Subsystem of Pelethenecus_faecipullorum_corn_gapFilled_adapted (ParkinsonLab/Chicken_microbiome), a genome-scale metabolic model of an organism or community that the file does not name. It holds 4 reactions and 1 gene.

- NAD + 1,2-Ethanediol <=> H+ + NADH + Glycolaldehyde in the cytosol. 1,2-Ethanediol:NAD+ oxidoreductase (EC 1.1.1.77), encoded by k141_123_20084_17490.
- NAD + 1,2-Propanediol <=> H+ + NADH + L-Lactaldehyde in the cytosol. Propane-1,2-diol:NAD+ oxidoreductase (EC 1.1.1.77), encoded by k141_123_20084_17490.
- NAD + (2S)-propane-1,2-diol <=> H+ + NADH + L-Lactaldehyde in the cytosol. (S)-Propane-1,2-diol:NAD+ oxidoreductase (EC 1.1.1.77), encoded by k141_123_20084_17490.
- NAD + (R)-1,2-Propanediol <=> H+ + NADH + D-Lactaldehyde in the cytosol. (R)-Propane-1,2-diol:NAD+ oxidoreductase (EC 1.1.1.77), encoded by k141_123_20084_17490.